myo-inositol biosynthesis in Lactiplantibacillus plantarum WCFS1
Subsystem of Generated from BioCyc Pathway/Genome Database (SystemsBioinformatics/pub-data), a genome-scale metabolic model of Lactiplantibacillus plantarum WCFS1. It holds 4 reactions and 1 gene.
The model file names no subsystems; reactions are grouped by the subsystem or pathway that their identifiers have in BiGG, VMH, KEGG or MetaCyc, so a group may be only a fragment of its pathway.

- beta-D-glucose 6-phosphate -> 1D-myo-inositol 3-monophosphate in the CCO-CYTOSOL. MYO-INOSITOL-1-PHOSPHATE-SYNTHASE-RXN-GLC-6-P//1-L-MYO-INOSITOL-1-P.30. (EC 5.5.1.4), no gene assigned.
- 1D-myo-inositol 3-monophosphate + H2O -> myo-inositol + phosphate in the CCO-CYTOSOL. 1D-myo-Inositol 3-phosphate phosphahydrolase (EC 3.1.3.25), encoded by lp_2147.
- alpha-D-glucose 6-phosphate -> 1D-myo-inositol 3-monophosphate in the CCO-CYTOSOL. MYO-INOSITOL-1-PHOSPHATE-SYNTHASE-RXN-ALPHA-GLC-6-P//1-L-MYO-INOSITOL-1-P.36. (EC 5.5.1.4), no gene assigned.
- D-glucopyranose 6-phosphate -> 1D-myo-inositol 3-monophosphate in the CCO-CYTOSOL. 1D-myo-inositol-3-phosphate lyase (isomerizing) (EC 5.5.1.4), no gene assigned.